Gramella_0 (cgj-tang/MAMBO_MCMC_run): Fructose and mannose metabolism
Organism: Christiangramia forsetii KT0803
7 reactions and 7 genes.
The model file names no subsystems; reactions are grouped by the subsystem or pathway that their identifiers have in BiGG, VMH, KEGG or MetaCyc, so a group may be only a fragment of its pathway.

1. ATP:D-fructose-1-phosphate 6-phosphotransferase, EC 2.7.1.56
   ATP + D-fructose-1-phosphate ⇌ ADP + H+ + D-fructose-1,6-bisphosphate  (cytosol_0)
   Genes: fig|411154.11.peg.2070

2. D-Fructose 1-phosphate D-glyceraldehyde-3-phosphate-lyase, EC 4.1.2.13
   D-fructose-1-phosphate ⇌ Glycerone-phosphate + D-Glyceraldehyde  (cytosol_0)
   Genes: fig|411154.11.peg.374

3. GDP-L-fucose:NADP+ 4-oxidoreductase (3,5-epimerizing), EC 1.1.1.271
   NADP + GDP-L-fucose ⇌ NADPH + H+ + GDP-4-dehydro-D-rhamnose  (cytosol_0)
   Genes: fig|411154.11.peg.537

4. D-Glucitol:NAD+ 2-oxidoreductase, EC 1.1.1.124, 1.1.1.138, 1.1.1.14
   NAD + Sorbitol ⇌ NADH + H+ + D-Fructose  (cytosol_0)
   Genes: fig|411154.11.peg.1643

5. D-Mannose 6-phosphate 1,6-phosphomutase, EC 5.4.2.8
   D-mannose-6-phosphate ⇌ D-Mannose1-phosphate  (cytosol_0)
   Genes: fig|411154.11.peg.1980

6. GTP:alpha-D-mannose-1-phosphate guanylyltransferase, EC 2.7.7.13
   GTP + D-Mannose1-phosphate ⇌ PPi + GDP-mannose  (cytosol_0)
   Genes: (fig|411154.11.peg.2787) or (fig|411154.11.peg.2787)

7. GDP mannose 4 6 hydro lyase GDP 4 dehydro 6 deoxy D mannose forming, EC 4.2.1.47
   GDP-mannose → H2O + GDP-4-dehydro-D-rhamnose  (cytosol_0)
   Genes: fig|411154.11.peg.534

Genes: fig|411154.11.peg.534, fig|411154.11.peg.2787, fig|411154.11.peg.2070, fig|411154.11.peg.374, fig|411154.11.peg.537, fig|411154.11.peg.1643, fig|411154.11.peg.1980